One subsystem of AGORA2 Haemophilus influenzae R2846, a genome-scale metabolic model of Haemophilus influenzae R2846, version 2.01: 18 reactions and 19 genes.
Reactions are grouped by the subsystem they have in other AGORA2 strains.

reaction | equation | compartment | EC | gene rule | PMID
acetate kinase | Acetate + ATP <=> Acetyl phosphate + ADP | cytoplasm | 2.7.2.1 | g.545.peg.666 | -
phosphotransacetylase | Acetyl-CoA + phosphate <=> Acetyl phosphate + CoA | cytoplasm | 2.3.1.8 | g.545.peg.938 | -
2-Oxogluterate synthase | CO2 + NADH + Succinyl-CoA => 2-Oxoglutarate + CoA + NAD+ | cytoplasm | 1.2.4.2, 1.8.1.4, 2.3.1.61 | 262727.1.peg.1338 or 262727.1.peg.1339 | -
S lactate acetaldehyde lyase formate forming | L-lactate => Acetaldehyde + Formate | cytoplasm | - | g.545.peg.465 | -
L-Lactate dehydrogenase, irreversible | 2 Ferricytochrome c + L-lactate => 2 Ferrocytochrome C + 2 H+ + Pyruvate | cytoplasm | - | g.545.peg.1400 | -
D-Lactate Dehydrogenase | D-lactate + NAD+ <=> H+ + NADH + Pyruvate | cytoplasm | 1.1.1.28 | g.545.peg.1432 or g.545.peg.1402 or g.545.peg.1402 or g.545.peg.1432 | -
pyruvate formate lyase | CoA + Pyruvate => Acetyl-CoA + Formate | cytoplasm | 2.3.1.54 | g.545.peg.1722 or g.545.peg.1567 or g.545.peg.1150 | -
Acetyl-CoA:carbon-dioxide ligase (ADP-forming) | Acetyl-CoA + Carboxybiotin-carboxyl-carrier protein => Holocarboxylase (biotin covalent bound to Lys residue of apoC) + Malonyl-CoA | cytoplasm | 6.4.1.2 | g.545.peg.815 and g.545.peg.1421 | -
L-Lactate dehydrogenase (ubiquinone) | L-lactate + Ubiquinone-8 => Pyruvate + Ubiquinol-8 | cytoplasm | 1.1.2.3 | g.545.peg.1400 | -
L-Lactate dehydrogenase (menaquinone) | L-lactate + Menaquinone 8 => Menaquinol 8 + Pyruvate | cytoplasm | 1.1.2.3 | g.545.peg.1400 | -
Malic Enzyme (NADP) | L-malate + NADP+ => CO2 + NADPH + Pyruvate | cytoplasm | 1.1.1.40 | g.545.peg.1039 | -
Methylglyoxal Synthase | Dihydroxyacetone phosphate => methylglyoxal + phosphate | cytoplasm | 4.2.3.3 | g.545.peg.1771 | -
Lactoylglutathione Lyase | Reduced glutathione + methylglyoxal => (R)-S-lactoylglutathionate(1-) | cytoplasm | 4.4.1.5 | g.545.peg.997 | -
Hydroxyacylglutathione Hydrolase | H2O + (R)-S-lactoylglutathionate(1-) => Reduced glutathione + H+ + D-lactate | cytoplasm | 3.1.2.6 | g.545.peg.1683 | -
D-Lactate dehydrogenase irreversible | 2 Ferricytochrome c + D-lactate => 2 Ferrocytochrome C + 2 H+ + Pyruvate | cytoplasm | 1.1.2.4, 1.1.2.5 | g.545.peg.1432 or g.545.peg.1402 | -
D-lactate dehydrogenase | D-lactate + Ubiquinone-8 => Pyruvate + Ubiquinol-8 | cytoplasm | 1.1.2.4 | g.545.peg.1432 or g.545.peg.1402 | -
phosphoenolpyruvate carboxylase, reversible | H+ + Oxaloacetate + phosphate <=> CO2 + H2O + Phosphoenolpyruvate | cytoplasm | 4.1.1.31 | g.545.peg.248 | -
Pyrophosphate:acetate phosphotransferase | Acetate + Diphosphate => Acetyl phosphate + phosphate | cytoplasm | - | g.545.peg.906 | -

Subsystem: Pyruvate metabolism